One subsystem of Bacteria_sp_5 (MetabioinfomicsLab/Sanguineti_2025_code), a genome-scale metabolic model of an organism or community that the file does not name: 7 reactions and 2 genes.

1. 1,4-alpha-D-Glucan:orthophosphate alpha-D-glucosyltransferase, EC 2.4.1.1
   Phosphate + Starch → Glucose-1-phosphate + Amylose  (cytosol)
   Genes: mca_mca_bin_89263_contig_15744_1502_6

2. glycogen phosphorylase, EC 2.4.1.1
   Phosphate + branching glycogen ⇌ Glucose-1-phosphate + glycogen(n-1)branch  (cytosol)
   Genes: mca_mca_bin_89263_contig_15744_1502_6

3. Amylomaltase (maltotriose), EC 2.4.1.25, 2.4.1.3
   Maltose + Amylotriose ⇌ D-Glucose + Maltotetraose  (cytosol)
   Genes: mca_mca_bin_89263_contig_107726_497_2005

4. Amylomaltase (maltotetraose), EC 2.4.1.25, 2.4.1.3
   Maltose + Maltotetraose ⇌ D-Glucose + Maltopentaose  (cytosol)
   Genes: mca_mca_bin_89263_contig_107726_497_2005

5. Amylomaltase (maltopentaose), EC 2.4.1.25, 2.4.1.3
   Maltose + Maltopentaose ⇌ D-Glucose + Maltohexaose  (cytosol)
   Genes: mca_mca_bin_89263_contig_107726_497_2005

6. Amylomaltase (maltohexaose), EC 2.4.1.25, 2.4.1.3
   Maltose + Maltohexaose ⇌ D-Glucose + Maltoheptaose  (cytosol)
   Genes: mca_mca_bin_89263_contig_107726_497_2005

7. R06185, EC 2.4.1.1
   Phosphate + Dextrin → Glucose-1-phosphate + Amylose  (cytosol)
   Genes: mca_mca_bin_89263_contig_15744_1502_6

Genes: mca_mca_bin_89263_contig_15744_1502_6, mca_mca_bin_89263_contig_107726_497_2005

Subsystem: glycogen degradation II